A KEGG organism pathway
Organism: Cobetia sp. 4B (Prokaryotes > Bacteria > other Gammaproteobacteria > Cobetia)
The steps and any description are KEGG's general ones. This genome's genes are matched to them by orthology.

[Reaction sequence 1]
Step 1: Pyruvate + Thiamin diphosphate => 2-(alpha-Hydroxyethyl)thiamine diphosphate. Pyruvate + Thiamin diphosphate <=> 2-(alpha-Hydroxyethyl)thiamine diphosphate + CO2 (R00014, EC 1.2.4.1). Catalysed by pyruvate dehydrogenase E1 component: aceE (H2O77_15120).
Step 2: 2-(alpha-Hydroxyethyl)thiamine diphosphate + Enzyme N6-(lipoyl)lysine <=> [Dihydrolipoyllysine-residue acetyltransferase] S-acetyldihydrolipoyllysine + Thiamin diphosphate (R03270, EC 1.2.4.1). Catalysed by pyruvate dehydrogenase E1 component: aceE.
Step 3: [Dihydrolipoyllysine-residue acetyltransferase] S-acetyldihydrolipoyllysine => Acetyl-CoA + Enzyme N6-(dihydrolipoyl)lysine. Acetyl-CoA + Enzyme N6-(dihydrolipoyl)lysine <=> CoA + [Dihydrolipoyllysine-residue acetyltransferase] S-acetyldihydrolipoyllysine (R02569, EC 2.3.1.12). Catalysed by pyruvate dehydrogenase E2 component (dihydrolipoyllysine-residue acetyltransferase): aceF (H2O77_15115).
  Alternative to steps 1-3: Pyruvate => Acetyl-CoA. Pyruvate + CoA + NAD+ <=> Acetyl-CoA + CO2 + NADH + H+ (R00209, EC 1.2.1.104). Catalysed by pyruvate dehydrogenase E1 component: aceE; dihydrolipoyl dehydrogenase: lpdA (H2O77_02550), H2O77_06045; pyruvate dehydrogenase E2 component (dihydrolipoyllysine-residue acetyltransferase): aceF.
Step 4: Enzyme N6-(dihydrolipoyl)lysine <=> Enzyme N6-(lipoyl)lysine. Enzyme N6-(dihydrolipoyl)lysine + NAD+ <=> Enzyme N6-(lipoyl)lysine + NADH + H+ (R07618, EC 1.8.1.4). Catalysed by dihydrolipoyl dehydrogenase: lpdA, H2O77_06045.

[Reaction sequence 2]
Step 1: Octanoyl-[acp] => [Lipoyl-carrier protein E2]-N6-octanoyl-L-lysine. Octanoyl-[acp] + Lipoyl-carrier protein E2 <=> [Lipoyl-carrier protein E2]-N6-octanoyl-L-lysine + Acyl-carrier protein (R12427, EC 2.3.1.181). Catalysed by lipoyl(octanoyl) transferase: lipB (H2O77_04170).
Step 2: [Lipoyl-carrier protein E2]-N6-octanoyl-L-lysine => Enzyme N6-(dihydrolipoyl)lysine. [Lipoyl-carrier protein E2]-N6-octanoyl-L-lysine + [Fe-S] cluster scaffold protein carrying a [4Fe-4S]2+ cluster + 2 S-Adenosyl-L-methionine + 2 Reduced [2Fe-2S] ferredoxin + 8 H+ <=> Enzyme N6-(dihydrolipoyl)lysine + [Fe-S] cluster scaffold protein + 2 Hydrogen sulfide + 4 Fe2+ + 2 L-Methionine + 2 5'-Deoxyadenosine + 2 Oxidized [2Fe-2S] ferredoxin (R12423, EC 2.8.1.8). Catalysed by lipoyl synthase: lipA (H2O77_04175).
Step 3: From the substrate of step 1: Octanoyl-[acp] => [Glycine cleavage system H]-N6-octanoyl-L-lysine. Octanoyl-[acp] + Glycine cleavage system H <=> [Glycine cleavage system H]-N6-octanoyl-L-lysine + Acyl-carrier protein (R12428, EC 2.3.1.181). Catalysed by lipoyl(octanoyl) transferase: lipB.
Step 4: [Glycine cleavage system H]-N6-octanoyl-L-lysine => Dihydrolipoylprotein. [Glycine cleavage system H]-N6-octanoyl-L-lysine + [Fe-S] cluster scaffold protein carrying a [4Fe-4S]2+ cluster + 2 S-Adenosyl-L-methionine + 2 Reduced [2Fe-2S] ferredoxin + 8 H+ <=> Dihydrolipoylprotein + [Fe-S] cluster scaffold protein + 2 Hydrogen sulfide + 4 Fe2+ + 2 L-Methionine + 2 5'-Deoxyadenosine + 2 Oxidized [2Fe-2S] ferredoxin (R12424, EC 2.8.1.8). Catalysed by lipoyl synthase: lipA.

[Reaction sequence 3]
Step 1: Glycine + Lipoylprotein <=> [Protein]-S8-aminomethyldihydrolipoyllysine + CO2 (R03425, EC 1.4.4.2). Catalysed by glycine cleavage system P protein (glycine dehydrogenase): gcvP (H2O77_06125).
Step 2: [Protein]-S8-aminomethyldihydrolipoyllysine + Tetrahydrofolate <=> Dihydrolipoylprotein + 5,10-Methylenetetrahydrofolate + Ammonia (R04125, EC 2.1.2.10). Catalysed by glycine cleavage system T protein (aminomethyltransferase): gcvT (H2O77_06140).
Step 3: Dihydrolipoylprotein <=> Lipoylprotein. Dihydrolipoylprotein + NAD+ <=> Lipoylprotein + NADH + H+ (R03815, EC 1.8.1.4). Catalysed by dihydrolipoyl dehydrogenase: lpdA, H2O77_06045.
Step 4: From the substrate of step 2: Glycine + Tetrahydrofolate => Ammonia + 5,10-Methylenetetrahydrofolate. Glycine + Tetrahydrofolate + NAD+ <=> 5,10-Methylenetetrahydrofolate + Ammonia + CO2 + NADH + H+ (R01221, EC 1.4.1.27). Catalysed by glycine cleavage system P protein (glycine dehydrogenase): gcvP; dihydrolipoyl dehydrogenase: lpdA, H2O77_06045; glycine cleavage system T protein (aminomethyltransferase): gcvT; glycine cleavage system H protein: gcvH (H2O77_06130).

[Further reactions]
  Links Enzyme N6-(dihydrolipoyl)lysine + 2-Methylpropanoyl-CoA and [Dihydrolipoyllysine-residue (2-methylpropanoyl)transferase] S-(2-methylpropanoyl)dihydrolipoyllysine. 2-Methylpropanoyl-CoA + Enzyme N6-(dihydrolipoyl)lysine <=> CoA + [Dihydrolipoyllysine-residue (2-methylpropanoyl)transferase] S-(2-methylpropanoyl)dihydrolipoyllysine (R02662, EC 2.3.1.168). Catalysed by 2-oxoisovalerate dehydrogenase E2 component (dihydrolipoyl transacylase): H2O77_08735.
  Links Enzyme N6-(dihydrolipoyl)lysine + (S)-2-Methylbutanoyl-CoA and [Dihydrolipoyllysine-residue (2-methylpropanoyl)transferase] S-(2-methylbutanoyl)dihydrolipoyllysine. (S)-2-Methylbutanoyl-CoA + Enzyme N6-(dihydrolipoyl)lysine <=> CoA + [Dihydrolipoyllysine-residue (2-methylpropanoyl)transferase] S-(2-methylbutanoyl)dihydrolipoyllysine (R03174, EC 2.3.1.168). Catalysed by 2-oxoisovalerate dehydrogenase E2 component (dihydrolipoyl transacylase): H2O77_08735.
  Links Enzyme N6-(dihydrolipoyl)lysine + 3-Methylbutanoyl-CoA and [Dihydrolipoyllysine-residue (2-methylpropanoyl)transferase] S-(3-methylbutanoyl)dihydrolipoyllysine. 3-Methylbutanoyl-CoA + Enzyme N6-(dihydrolipoyl)lysine <=> CoA + [Dihydrolipoyllysine-residue (2-methylpropanoyl)transferase] S-(3-methylbutanoyl)dihydrolipoyllysine (R04097, EC 2.3.1.168). Catalysed by 2-oxoisovalerate dehydrogenase E2 component (dihydrolipoyl transacylase): H2O77_08735.
  2-Oxoglutarate + Thiamin diphosphate => 3-Carboxy-1-hydroxypropyl-ThPP. 2-Oxoglutarate + Thiamin diphosphate <=> 3-Carboxy-1-hydroxypropyl-ThPP + CO2 (R00621, EC 1.2.4.2). Catalysed by 2-oxoglutarate dehydrogenase E1 component: H2O77_02540.
  3-Carboxy-1-hydroxypropyl-ThPP + Enzyme N6-(lipoyl)lysine <=> [Dihydrolipoyllysine-residue succinyltransferase] S-succinyldihydrolipoyllysine + Thiamin diphosphate (R03316, EC 1.2.4.2). Catalysed by 2-oxoglutarate dehydrogenase E1 component: H2O77_02540.
  Links Thiamin diphosphate + 3-Methyl-2-oxobutanoic acid and 2-Methyl-1-hydroxypropyl-ThPP. 3-Methyl-2-oxobutanoic acid + Thiamin diphosphate <=> 2-Methyl-1-hydroxypropyl-ThPP + CO2 (R07599, EC 1.2.4.4). Catalysed by 2-oxoisovalerate dehydrogenase E1 component subunit alpha: H2O77_08725; 2-oxoisovalerate dehydrogenase E1 component subunit beta: H2O77_08730.
  Links 2-Methyl-1-hydroxypropyl-ThPP + Enzyme N6-(lipoyl)lysine and Thiamin diphosphate + [Dihydrolipoyllysine-residue (2-methylpropanoyl)transferase] S-(2-methylpropanoyl)dihydrolipoyllysine. 2-Methyl-1-hydroxypropyl-ThPP + Enzyme N6-(lipoyl)lysine <=> [Dihydrolipoyllysine-residue (2-methylpropanoyl)transferase] S-(2-methylpropanoyl)dihydrolipoyllysine + Thiamin diphosphate (R07600, EC 1.2.4.4). Catalysed by 2-oxoisovalerate dehydrogenase E1 component subunit alpha: H2O77_08725; 2-oxoisovalerate dehydrogenase E1 component subunit beta: H2O77_08730.
  Links Thiamin diphosphate + 4-Methyl-2-oxopentanoate and 3-Methyl-1-hydroxybutyl-ThPP. 4-Methyl-2-oxopentanoate + Thiamin diphosphate <=> 3-Methyl-1-hydroxybutyl-ThPP + CO2 (R07601, EC 1.2.4.4). Catalysed by 2-oxoisovalerate dehydrogenase E1 component subunit alpha: H2O77_08725; 2-oxoisovalerate dehydrogenase E1 component subunit beta: H2O77_08730.
  Links 3-Methyl-1-hydroxybutyl-ThPP + Enzyme N6-(lipoyl)lysine and Thiamin diphosphate + [Dihydrolipoyllysine-residue (2-methylpropanoyl)transferase] S-(3-methylbutanoyl)dihydrolipoyllysine. 3-Methyl-1-hydroxybutyl-ThPP + Enzyme N6-(lipoyl)lysine <=> [Dihydrolipoyllysine-residue (2-methylpropanoyl)transferase] S-(3-methylbutanoyl)dihydrolipoyllysine + Thiamin diphosphate (R07602, EC 1.2.4.4). Catalysed by 2-oxoisovalerate dehydrogenase E1 component subunit alpha: H2O77_08725; 2-oxoisovalerate dehydrogenase E1 component subunit beta: H2O77_08730.
  Links Thiamin diphosphate + (S)-3-Methyl-2-oxopentanoic acid and 2-Methyl-1-hydroxybutyl-ThPP. (S)-3-Methyl-2-oxopentanoic acid + Thiamin diphosphate <=> 2-Methyl-1-hydroxybutyl-ThPP + CO2 (R07603, EC 1.2.4.4). Catalysed by 2-oxoisovalerate dehydrogenase E1 component subunit alpha: H2O77_08725; 2-oxoisovalerate dehydrogenase E1 component subunit beta: H2O77_08730.
  Links 2-Methyl-1-hydroxybutyl-ThPP + Enzyme N6-(lipoyl)lysine and Thiamin diphosphate + [Dihydrolipoyllysine-residue (2-methylpropanoyl)transferase] S-(2-methylbutanoyl)dihydrolipoyllysine. 2-Methyl-1-hydroxybutyl-ThPP + Enzyme N6-(lipoyl)lysine <=> [Dihydrolipoyllysine-residue (2-methylpropanoyl)transferase] S-(2-methylbutanoyl)dihydrolipoyllysine + Thiamin diphosphate (R07604, EC 1.2.4.4). Catalysed by 2-oxoisovalerate dehydrogenase E1 component subunit alpha: H2O77_08725; 2-oxoisovalerate dehydrogenase E1 component subunit beta: H2O77_08730.
  [Dihydrolipoyllysine-residue succinyltransferase] S-glutaryldihydrolipoyllysine => Enzyme N6-(dihydrolipoyl)lysine + Glutaryl-CoA. Glutaryl-CoA + Enzyme N6-(dihydrolipoyl)lysine <=> CoA + [Dihydrolipoyllysine-residue succinyltransferase] S-glutaryldihydrolipoyllysine (R02571, EC 2.3.1.61). Catalysed by 2-oxoglutarate dehydrogenase E2 component (dihydrolipoamide succinyltransferase): odhB (H2O77_02545).
  [Dihydrolipoyllysine-residue succinyltransferase] S-succinyldihydrolipoyllysine => Succinyl-CoA + Enzyme N6-(dihydrolipoyl)lysine. Succinyl-CoA + Enzyme N6-(dihydrolipoyl)lysine <=> CoA + [Dihydrolipoyllysine-residue succinyltransferase] S-succinyldihydrolipoyllysine (R02570, EC 2.3.1.61). Catalysed by 2-oxoglutarate dehydrogenase E2 component (dihydrolipoamide succinyltransferase): odhB.

The pathway described above: Lipoic acid metabolism - Cobetia sp. 4B
KEGG pathway cobb00785
Class: Metabolism > Metabolism of cofactors and vitamins

[Modules complete in this genome]
  Glycine cleavage system (M00621)
  Pyruvate oxidation, pyruvate => acetyl-CoA (M00307)
  Lipoic acid biosynthesis, plants and bacteria, octanoyl-ACP => dihydrolipoyl-E2/H (M00881)
